One subsystem of 1660.0 (lanl/friendlyNets), a genome-scale metabolic model of Schaalia odontolytica: 12 reactions and 10 genes.
The model file names no subsystems; reactions are grouped by the subsystem or pathway that their identifiers have in BiGG, VMH, KEGG or MetaCyc, so a group may be only a fragment of its pathway.

- N-Succinyl-L-2,6-diaminopimelate + 2-Oxoglutarate ⇌ N-Succinyl-L-2-amino-6-oxopimelate + L-Glutamate in the cytosol. N-Succinyl-L-2,6-diaminoheptanedioate:2-oxoglutarate amino-transferase (EC 2.6.1.17), encoded by WP_060565669.1.
- H2O + N-Succinyl-L-2,6-diaminopimelate ⇌ Succinate + LL-2,6-Diaminopimelate in the cytosol. N-Succinyl-LL-2,6-diaminoheptanedioate amidohydrolase (EC 3.5.1.18), encoded by WP_187348972.1 or WP_060566507.1.
- LL-2,6-Diaminopimelate ⇌ meso-2,6-Diaminopimelate in the cytosol. LL-2,6-Diaminoheptanedioate 2-epimerase (EC 5.1.1.7), encoded by WP_060567489.1.
- H+ + meso-2,6-Diaminopimelate → CO2 + L-Lysine in the cytosol. meso-2,6-diaminoheptanedioate carboxy-lyase (L-lysine-forming) (EC 4.1.1.20), encoded by WP_060567178.1.
- ATP + meso-2,6-Diaminopimelate + UDP-N-acetylmuramoyl-L-alanyl-D-glutamate → ADP + Phosphate + H+ + UDP-N-acetylmuramoyl-L-alanyl-D-gamma-glutamyl-meso-2-6-diaminopimelate in the cytosol. UDP-N-acetylmuramoyl-L-alanyl-D-glutamate:(L)-meso-2,6-diaminoheptanedioate gamma-ligase (ADP-forming) (EC 6.3.2.13), no gene assigned.
- UDP-N-acetylmuramoyl-L-alanyl-D-gamma-glutamyl-meso-2-6-diaminopimelate + ATP + Ala-Ala → ADP + Phosphate + H+ + UDP-N-acetylmuramoyl-L-alanyl-D-glutamyl-6-carboxy-L-lysyl-D-alanyl- D-alanine in the cytosol. UDP-N-acetylmuramoyl-L-alanyl-D-glutamyl-meso-2,6-diaminoheptanedioate:D-alanyl-D-alanine ligase(ADP-forming) (EC 6.3.2.10, 6.3.2.15), encoded by WP_060567473.1.
- Pyruvate + L-Aspartate4-semialdehyde ⇌ (2S,4S)-4-Hydroxy-2,3,4,5-tetrahydrodipicolinate + H2O + H+ in the cytosol. L-aspartate-4-semialdehyde hydro-lyase [adding pyruvate and cyclizing; (2S,4S)-4-hydroxy-2,3,4,5-tetrahydrodipicolinate-forming] (EC 4.3.3.7), encoded by WP_060567504.1 or WP_003793799.1.
- H2O + NADP + tetrahydrodipicolinate ⇌ NADPH + H+ + (2S,4S)-4-Hydroxy-2,3,4,5-tetrahydrodipicolinate in the cytosol. 2,3,4,5-tetrahydrodipicolinate:NADP+ 4-oxidoreductase, encoded by WP_060567506.1.
- H2O + NAD + tetrahydrodipicolinate ⇌ NADH + H+ + (2S,4S)-4-Hydroxy-2,3,4,5-tetrahydrodipicolinate in the cytosol. 2,3,4,5-tetrahydrodipicolinate:NAD+ 4-oxidoreductase (EC 1.17.1.8), encoded by WP_060567506.1.
- L-2-Amino-6-oxopimelate → H2O + H+ + tetrahydrodipicolinate in the cytosol. rxn03012 (EC 3.5.99.-), no gene assigned.
- tetrahydrodipicolinate + H2O + Succinyl-CoA → CoA + N-Succinyl-L-2-amino-6-oxopimelate in the cytosol. Succinyl-CoA:2,3,4,5-tetrahydropyridine-2,6-dicarboxylate N-succinyltransferase (EC 2.3.1.117), encoded by WP_060565668.1.
- NADP + tetrahydrodipicolinate ⇌ NADPH + H+ + Dihydrodipicolinate in the cytosol. 2,3,4,5-Tetrahydrodipicolinate:NADP+ oxidoreductase (EC 1.3.1.26), encoded by WP_060567506.1.

Genes: WP_060567489.1, WP_060567178.1, WP_060565669.1, WP_060567473.1, WP_060565668.1, WP_060567506.1, WP_187348972.1, WP_060566507.1, WP_060567504.1, WP_003793799.1

Subsystem: Lysine biosynthesis